Folate metabolism in Escherichia coli DEC13A
Subsystem of AGORA2 Escherichia coli DEC13A, a genome-scale metabolic model of Escherichia coli DEC13A, version 2.01. It holds 29 reactions and 35 genes.

reaction | equation | compartment | EC | gene rule | PMID
4-amino-4-deoxychorismate synthase | chorismate + L-glutamine -> 4-amino-4-deoxychorismate + L-glutamate | cytosol | 2.6.1.85 | 868196.3.1978_22.peg or 868196.3.3621_21.peg | -
4-aminobenzoate synthase | 4-amino-4-deoxychorismate -> 4-Aminobenzoate + H+ + Pyruvate | cytosol | 4.1.3.38 | 868196.3.1290.peg | -
dihydropteroate synthase | 2-Amino-4-hydroxy-6-hydroxymethyl-7,8-dihydropteridine + 4-Aminobenzoate -> Dihydropteroate + H2O | cytosol | 2.5.1.15 | (BE02_RS05440 or WP_000764731.1) or WP_000445231.1 | -
dihydrofolate synthase | ATP + Dihydropteroate + L-glutamate -> ADP + 7,8-Dihydrofolate + H+ + phosphate | cytosol | 6.3.2.12 | 868196.3.2524_11_19.peg | -
dihydrofolate reductase | 7,8-Dihydrofolate + NADP+ <-> Folate + NADPH | cytosol | 1.5.1.3 | BE02_RS13625 or (BE02_RS20325 or BE02_RS20320 or WP_000624375.1) | -
Dihydrofolate Reductase | 7,8-Dihydrofolate + H+ + NADPH <-> NADP+ + 5,6,7,8-Tetrahydrofolate | cytosol | 1.5.1.3 | 868196.3.274_12.peg or 868196.3.275_12.peg | -
5-Formyltetrahydrofolate:L-glutamate N-formiminotransferase | 5-formyltetrahydrofolate(2-) + L-glutamate <-> H+ + N-Formyl-L-glutamate + 5,6,7,8-Tetrahydrofolate | cytosol | - | WP_000004432.1 or BE02_RS04910 | -
TetrahydrofolateL-glutamate gamma-ligase (ADP-forming) | ATP + L-glutamate + 5,6,7,8-Tetrahydrofolate -> ADP + H+ + phosphate + Tetrahydrofolyl-[Glu](2) | cytosol | 6.3.2.17 | 868196.3.2524_11_19.peg | -
Glutamate formiminotransferase (EC 2.1.2.5) @ Glutamate formyltransferase | 5-Formiminotetrahydrofolate + L-glutamate <-> N-Formimidoyl-L-glutamate + H+ + 5,6,7,8-Tetrahydrofolate | cytosol | 2.1.2.5 | BE02_RS04910 or WP_000004432.1 | -
Glycine Cleavage System | Glycine + NAD+ + 5,6,7,8-Tetrahydrofolate -> CO2 + 5,10-Methylenetetrahydrofolate + NADH + Ammonium | cytosol | 2.1.2.10 | BE02_RS09030 or WP_001028614.1 | -
methylenetetrahydrofolate reductase NADPH2 | 5-Methyltetrahydrofolate + NADP+ <-> 2 H+ + 5,10-Methylenetetrahydrofolate + NADPH | cytosol | 1.5.1.20 | WP_000007520.1 or BE02_RS01485 | -
Methylenetetrahydrofolate Dehydrogenase (NADP) | 5,10-Methylenetetrahydrofolate + NADP+ <-> 5,10-Methenyltetrahydrofolate + NADPH | cytosol | 1.5.1.5 | BE02_RS18130 and BE02_RS18130 | -
aminomethyltransferase | 5-formyltetrahydrofolate(2-) + H+ <-> H2O + 5,10-Methenyltetrahydrofolate | cytosol | - | WP_001028614.1 or BE02_RS09030 | -
Methenyltetrahydrofolate Cyclohydrolase | H2O + 5,10-Methenyltetrahydrofolate <-> 10-Formyltetrahydrofolate + H+ | cytosol | 3.5.4.9 | BE02_RS18130 and BE02_RS18130 | -
Folylpolyglutamate Synthetase (10Fthf) | 10-Formyltetrahydrofolate + ATP + 4 L-glutamate -> 10-formyltetrahydrofolate-[Glu](5) + ADP + 3 H2O + H+ + phosphate | cytosol | 6.3.2.17 | BE02_RS09830 and BE02_RS09830 | -
formyltetrahydrofolate deformylase | 10-Formyltetrahydrofolate + H2O -> Formate + H+ + 5,6,7,8-Tetrahydrofolate | cytosol | 3.5.1.10 | WP_000555849.1 or BE02_RS14935 | -
rxn03005 | N2-Formyl-N1-(5-phospho-D-ribosyl)glycinamide + 2 H+ + 5,6,7,8-Tetrahydrofolate <-> N1-(5-Phospho-D-ribosyl)glycinamide + H2O + 5,10-Methenyltetrahydrofolate | cytosol | - | WP_001028614.1 or BE02_RS09030 | -
dihydropteroate synthase | 2-Amino-4-hydroxy-6-hydroxymethyl-7,8-dihydropteridine diphosphate + 4-Aminobenzoate -> Dihydropteroate + Diphosphate | cytosol | 2.5.1.15 | 868196.3.3456.peg | -
alkaline phosphatase (Dihydroneopterin) | 7,8-dihydroneopterin 3-triphosphate(4-) + 3 H2O -> Dihydroneopterin + 2 H+ + 3 phosphate | cytosol | 3.1.3.1 | BE02_RS18835 or WP_001180893.1 or WP_000814402.1 | -
dihydroneopterin aldolase | Dihydroneopterin -> 2-Amino-4-hydroxy-6-hydroxymethyl-7,8-dihydropteridine + glycolaldehyde | cytosol | 4.1.2.25 | 868196.3.3328_7.peg | -
2-amino-4-hydroxy-6-hydroxymethyldihydropteridine diphosphokinase | 2-Amino-4-hydroxy-6-hydroxymethyl-7,8-dihydropteridine + ATP -> 2-Amino-4-hydroxy-6-hydroxymethyl-7,8-dihydropteridine diphosphate + AMP + H+ | cytosol | 2.7.6.3 | 868196.3.376.peg | -
Meso-diaminopimelate D-dehydrogenase | meso-2,6-Diaminoheptanedioate + H2O + NADP+ <-> H+ + L-2-Amino-6-oxopimelate + NADPH + Ammonium | cytosol | 1.4.1.16 | 868196.3.3043.peg | -
Dihydroneopterin triphosphate pyrophosphatase | 7,8-dihydroneopterin 3-triphosphate(4-) + H2O -> Dihydroneopterin monophosphate + H+ + Diphosphate | cytosol | 3.6.1.- | - | -
Dihydroneopterin monophosphate dephosphorylase | Dihydroneopterin monophosphate + H2O -> Dihydroneopterin + phosphate | cytosol | 3.6.1.- | - | -
5-Formethyltetrahydrofolate Cyclo-Ligase | 5-formyltetrahydrofolate(2-) + ATP -> ADP + 5,10-Methenyltetrahydrofolate + phosphate | cytosol | 6.3.3.2 | WP_000192748.1 or BE02_RS06975 | -
GTP 7, 8-8, 9-Dihydrolase | GTP + H2O -> Formamidopyrimidine nucleoside triphosphate | cytosol | 3.5.4.16 | BE02_RS10625 or (WP_001065695.1 or BE02_RS03050) | -
Formamidopyrimidine Nucleoside Triphosphate 7, 8-8, 9-Dihydrolase | Formamidopyrimidine nucleoside triphosphate + H2O -> 2,5-Diaminopyrimidine nucleoside triphosphate + Formate + H+ | cytosol | 3.5.4.16 | BE02_RS10625 or (BE02_RS03050 or WP_001065695.1) | -
GTP 7, 8-8, 9-Dihydrolase | 2,5-Diaminopyrimidine nucleoside triphosphate -> 2,5-Diamino-6-(5-triphosphoryl-3,4-trihydroxy-2-oxopentyl)- amino-4-oxopyrimidine | cytosol | 3.5.4.16 | BE02_RS10625 or (WP_001065695.1 or BE02_RS03050) | -
2-Amino-4-Hydroxy-6- (Erythro-1, 2, 3-Trihydroxypropyl) Dihydropteridine Triphosphate 7, 8-8, 9-Dihydrolase | 7,8-dihydroneopterin 3-triphosphate(4-) + H2O -> 2,5-Diamino-6-(5-triphosphoryl-3,4-trihydroxy-2-oxopentyl)- amino-4-oxopyrimidine | cytosol | 3.5.4.16 | BE02_RS10625 or (WP_001065695.1 or BE02_RS03050) | -

Genes: WP_000004432.1, BE02_RS04910, 868196.3.1290.peg, 868196.3.1978_22.peg, 868196.3.3621_21.peg, BE02_RS18835, WP_001180893.1, WP_000814402.1, 868196.3.3043.peg, BE02_RS13625, BE02_RS20325, BE02_RS20320, WP_000624375.1, 868196.3.274_12.peg, 868196.3.275_12.peg, 868196.3.2524_11_19.peg, 868196.3.3328_7.peg, BE02_RS05440, WP_000764731.1, WP_000445231.1, 868196.3.3456.peg, WP_001028614.1, BE02_RS09030, BE02_RS09830, WP_000192748.1, BE02_RS06975, WP_000555849.1, BE02_RS14935, 868196.3.376.peg, WP_000007520.1, BE02_RS01485, BE02_RS18130, BE02_RS10625, WP_001065695.1, BE02_RS03050